Pathway: Purine metabolism - Bacteroides fragilis BOB25
KEGG pathway bfb00230
Organism: Bacteroides fragilis BOB25 (Prokaryotes > Bacteria > Bacteroidota > Bacteroides)
The steps and any description are KEGG's general ones. This genome's genes are matched to them by orthology.
Class: Metabolism > Nucleotide metabolism

Guanine ribonucleotide biosynthesis, IMP => GDP,GTP (module M00050, complete in this genome)
(1) IMP => Xanthosine 5'-phosphate. IMP + NAD+ + H2O <=> Xanthosine 5'-phosphate + NADH + H+ (R01130, EC 1.1.1.205). Catalysed by IMP dehydrogenase: VU15_15835, VU15_18360.
(2) Xanthosine 5'-phosphate => GMP. ATP + Xanthosine 5'-phosphate + Ammonia <=> AMP + Diphosphate + GMP (R01230, EC 6.3.5.2). Catalysed by GMP synthase (glutamine-hydrolysing): guaA (VU15_04135). Alternatively: ATP + Xanthosine 5'-phosphate + L-Glutamine + H2O <=> AMP + Diphosphate + GMP + L-Glutamate (R01231, EC 6.3.5.2). Catalysed by GMP synthase (glutamine-hydrolysing): guaA.
(3) GMP <=> GDP. ATP + GMP <=> ADP + GDP (R00332, EC 2.7.4.8). Catalysed by guanylate kinase: VU15_16600.
(4) GDP <=> GTP. ATP + GDP <=> ADP + GTP (R00330, EC 2.7.4.6). Catalysed by nucleoside-diphosphate kinase: VU15_17765.

Adenine ribonucleotide biosynthesis, IMP => ADP,ATP (module M00049, complete in this genome)
(1) IMP => N6-(1,2-Dicarboxyethyl)-AMP. GTP + IMP + L-Aspartate <=> GDP + Orthophosphate + N6-(1,2-Dicarboxyethyl)-AMP (R01135, EC 6.3.4.4). Catalysed by adenylosuccinate synthase: VU15_15275.
(2) N6-(1,2-Dicarboxyethyl)-AMP => AMP. N6-(1,2-Dicarboxyethyl)-AMP <=> Fumarate + AMP (R01083, EC 4.3.2.2). Catalysed by adenylosuccinate lyase: VU15_18070.
(3) AMP <=> ADP. ATP + AMP <=> 2 ADP (R00127, EC 2.7.4.3). Catalysed by adenylate kinase: VU15_04835.
(4) ADP <=> ATP. ATP + NDP <=> ADP + Nucleoside triphosphate (R00331, EC 2.7.4.6). Catalysed by nucleoside-diphosphate kinase: VU15_17765.

Deoxyribonucleotide biosynthesis, ADP/GDP/CDP/UDP => dATP/dGTP/dCTP/dUTP (module M00053, complete in this genome)
(1) ADP => dADP. dADP + Thioredoxin disulfide + H2O <=> Thioredoxin + ADP (R02017, EC 1.17.4.1). Catalysed by ribonucleoside-diphosphate reductase alpha chain: VU15_12095, VU15_17185; ribonucleoside-diphosphate reductase beta chain: VU15_12100.
(2) dADP <=> dATP. ATP + dADP <=> ADP + dATP (R01137, EC 2.7.4.6). Catalysed by nucleoside-diphosphate kinase: VU15_17765.
(3) New starting compound: GDP => dGDP. dGDP + Thioredoxin disulfide + H2O <=> GDP + Thioredoxin (R02019, EC 1.17.4.1). Catalysed by ribonucleoside-diphosphate reductase alpha chain: VU15_12095, VU15_17185; ribonucleoside-diphosphate reductase beta chain: VU15_12100.
(4) dGDP <=> dGTP. ATP + dGDP <=> ADP + dGTP (R01857, EC 2.7.4.6). Catalysed by nucleoside-diphosphate kinase: VU15_17765.
(5) New starting compound: CDP => dCDP. dCDP + Thioredoxin disulfide + H2O <=> Thioredoxin + CDP (R02024, EC 1.17.4.1). Catalysed by ribonucleoside-diphosphate reductase alpha chain: VU15_12095, VU15_17185; ribonucleoside-diphosphate reductase beta chain: VU15_12100.
(6) dCDP => dCTP. ATP + dCDP <=> ADP + dCTP (R02326, EC 2.7.4.6). Catalysed by nucleoside-diphosphate kinase: VU15_17765.
(7) New starting compound: UDP => dUDP. dUDP + Thioredoxin disulfide + H2O <=> Thioredoxin + UDP (R02018, EC 1.17.4.1). Catalysed by ribonucleoside-diphosphate reductase alpha chain: VU15_12095, VU15_17185; ribonucleoside-diphosphate reductase beta chain: VU15_12100.
(8) dUDP => dUTP. ATP + dUDP <=> ADP + dUTP (R02331, EC 2.7.4.6). Catalysed by nucleoside-diphosphate kinase: VU15_17765.

De novo purine biosynthesis, PRPP + glutamine => IMP (module M00048, partly present)
(1) 5-Phospho-alpha-D-ribose 1-diphosphate + L-Glutamine => 5-Phosphoribosylamine. 5-Phosphoribosylamine + Diphosphate + L-Glutamate <=> L-Glutamine + 5-Phospho-alpha-D-ribose 1-diphosphate + H2O (R01072, EC 2.4.2.14). Catalysed by amidophosphoribosyltransferase: VU15_05605, VU15_11845.
(2) 5-Phosphoribosylamine => 5'-Phosphoribosylglycinamide. ATP + 5-Phosphoribosylamine + Glycine <=> ADP + Orthophosphate + 5'-Phosphoribosylglycinamide (R04144, EC 6.3.4.13). Catalysed by phosphoribosylamine---glycine ligase: VU15_00045.
(3) 5'-Phosphoribosylglycinamide => 5'-Phosphoribosyl-N-formylglycinamide. 10-Formyltetrahydrofolate + 5'-Phosphoribosylglycinamide <=> Tetrahydrofolate + 5'-Phosphoribosyl-N-formylglycinamide (R04325, EC 2.1.2.2). Catalysed by phosphoribosylglycinamide formyltransferase 1: VU15_00445. Alternatively: Formate + ATP + 5'-Phosphoribosylglycinamide <=> ADP + Orthophosphate + 5'-Phosphoribosyl-N-formylglycinamide (R06974, EC 6.3.1.21). Catalysed by phosphoribosylglycinamide formyltransferase 2: purT (VU15_09410).
(4) 5'-Phosphoribosyl-N-formylglycinamide => 2-(Formamido)-N1-(5'-phosphoribosyl)acetamidine. ATP + 5'-Phosphoribosyl-N-formylglycinamide + L-Glutamine + H2O <=> ADP + Orthophosphate + 2-(Formamido)-N1-(5'-phosphoribosyl)acetamidine + L-Glutamate (R04463, EC 6.3.5.3). Catalysed by phosphoribosylformylglycinamidine synthase: VU15_14810.
(5) 2-(Formamido)-N1-(5'-phosphoribosyl)acetamidine => Aminoimidazole ribotide. ATP + 2-(Formamido)-N1-(5'-phosphoribosyl)acetamidine <=> ADP + Orthophosphate + Aminoimidazole ribotide (R04208, EC 6.3.3.1). Catalysed by phosphoribosylformylglycinamidine cyclo-ligase: VU15_03865.
(6) Aminoimidazole ribotide => 5-Carboxyamino-1-(5-phospho-D-ribosyl)imidazole. Reaction R07404. No gene is listed for this step.
(7) 5-Carboxyamino-1-(5-phospho-D-ribosyl)imidazole <=> 1-(5-Phospho-D-ribosyl)-5-amino-4-imidazolecarboxylate (R07405, EC 5.4.99.18). Catalysed by 5-(carboxyamino)imidazole ribonucleotide mutase: VU15_20205.
(8) 1-(5-Phospho-D-ribosyl)-5-amino-4-imidazolecarboxylate <=> 1-(5'-Phosphoribosyl)-5-amino-4-(N-succinocarboxamide)-imidazole. ATP + 1-(5-Phospho-D-ribosyl)-5-amino-4-imidazolecarboxylate + L-Aspartate <=> ADP + Orthophosphate + 1-(5'-Phosphoribosyl)-5-amino-4-(N-succinocarboxamide)-imidazole (R04591, EC 6.3.2.6). Catalysed by phosphoribosylaminoimidazole-succinocarboxamide synthase: VU15_03895.
(9) 1-(5'-Phosphoribosyl)-5-amino-4-(N-succinocarboxamide)-imidazole <=> 1-(5'-Phosphoribosyl)-5-amino-4-imidazolecarboxamide. 1-(5'-Phosphoribosyl)-5-amino-4-(N-succinocarboxamide)-imidazole <=> Fumarate + 1-(5'-Phosphoribosyl)-5-amino-4-imidazolecarboxamide (R04559, EC 4.3.2.2). Catalysed by adenylosuccinate lyase: VU15_18070.
(10) 1-(5'-Phosphoribosyl)-5-amino-4-imidazolecarboxamide => 1-(5'-Phosphoribosyl)-5-formamido-4-imidazolecarboxamide. 10-Formyltetrahydrofolate + 1-(5'-Phosphoribosyl)-5-amino-4-imidazolecarboxamide <=> Tetrahydrofolate + 1-(5'-Phosphoribosyl)-5-formamido-4-imidazolecarboxamide (R04560, EC 2.1.2.3). Catalysed by phosphoribosylaminoimidazolecarboxamide formyltransferase / IMP cyclohydrolase: VU15_11985, VU15_18840.
(11) 1-(5'-Phosphoribosyl)-5-formamido-4-imidazolecarboxamide <=> IMP. IMP + H2O <=> 1-(5'-Phosphoribosyl)-5-formamido-4-imidazolecarboxamide (R01127, EC 3.5.4.10). Catalysed by phosphoribosylaminoimidazolecarboxamide formyltransferase / IMP cyclohydrolase: VU15_11985, VU15_18840.

Adenine ribonucleotide degradation, AMP => Urate (module M00958, partly present)
(1) AMP => IMP. Reaction R00181. No gene is listed for this step.
(2) IMP => Inosine. IMP + H2O <=> Inosine + Orthophosphate (R01126, EC 3.1.3.5). Catalysed by 5'-nucleotidase: VU15_01995; 5'/3'-nucleotidase: VU15_03220.
(3) From the substrate of step 1: AMP => Adenosine. AMP + H2O <=> Adenosine + Orthophosphate (R00183, EC 3.1.3.5). Catalysed by 5'-nucleotidase: VU15_01995; 5'/3'-nucleotidase: VU15_03220.
(4) Adenosine => Inosine. Adenosine + H2O <=> Inosine + Ammonia (R01560, EC 3.5.4.4). Catalysed by purine-nucleoside/S-methyl-5'-thioadenosine phosphorylase / adenosine deaminase: VU15_04845.
(5) Inosine <=> Hypoxanthine. Inosine + Orthophosphate <=> Hypoxanthine + alpha-D-Ribose 1-phosphate (R01863, EC 2.4.2.1). Catalysed by purine-nucleoside phosphorylase: VU15_15455; purine-nucleoside/S-methyl-5'-thioadenosine phosphorylase / adenosine deaminase: VU15_04845.
(6) Hypoxanthine => Xanthine. Reaction R01768 or R01769. No gene is listed for this step.
(7) Xanthine => Urate. Reaction R02103 or R02107. No gene is listed for this step.

Guanine ribonucleotide degradation, GMP => Urate (module M00959, partly present)
(1) GMP => Guanosine. GMP + H2O <=> Guanosine + Orthophosphate (R01227, EC 3.1.3.5). Catalysed by 5'-nucleotidase: VU15_01995; 5'/3'-nucleotidase: VU15_03220.
(2) Guanosine <=> Guanine. Guanosine + Orthophosphate <=> Guanine + alpha-D-Ribose 1-phosphate (R02147, EC 2.4.2.1). Catalysed by purine-nucleoside phosphorylase: VU15_15455; purine-nucleoside/S-methyl-5'-thioadenosine phosphorylase / adenosine deaminase: VU15_04845.
(3) Guanine => Xanthine. Guanine + H2O <=> Xanthine + Ammonia (R01676, EC 3.5.4.3). Catalysed by guanine deaminase: VU15_06905.
(4) Xanthine => Urate. Reaction R02103 or R02107. No gene is listed for this step.

Further reactions
D-Ribose 5-phosphate => 5-Phospho-alpha-D-ribose 1-diphosphate. ATP + D-Ribose 5-phosphate <=> AMP + 5-Phospho-alpha-D-ribose 1-diphosphate (R01049, EC 2.7.6.1). Catalysed by ribose-phosphate pyrophosphokinase: VU15_09685.
1-(5'-Phosphoribosyl)-5-amino-4-imidazolecarboxamide <=> 5-Amino-4-imidazolecarboxyamide. 1-(5'-Phosphoribosyl)-5-amino-4-imidazolecarboxamide + Diphosphate <=> 5-Amino-4-imidazolecarboxyamide + 5-Phospho-alpha-D-ribose 1-diphosphate (R04378, EC 2.4.2.7). Catalysed by adenine phosphoribosyltransferase: VU15_00115.
AMP => Adenine. AMP + H2O <=> Adenine + D-Ribose 5-phosphate (R00182, EC 3.2.2.4). Catalysed by AMP nucleosidase: VU15_10565.
Hypoxanthine => IMP. IMP + Diphosphate <=> Hypoxanthine + 5-Phospho-alpha-D-ribose 1-diphosphate (R01132, EC 2.4.2.8). Catalysed by hypoxanthine phosphoribosyltransferase: VU15_04830.
Adenine <=> Deoxyadenosine. Deoxyadenosine + Orthophosphate <=> Adenine + 2-Deoxy-D-ribose 1-phosphate (R02557, EC 2.4.2.1). Catalysed by purine-nucleoside phosphorylase: VU15_15455.
dAMP <=> dADP. ATP + dAMP <=> ADP + dADP (R01547, EC 2.7.4.3). Catalysed by adenylate kinase: VU15_04835.
dAMP <=> Deoxyadenosine. dAMP + H2O <=> Deoxyadenosine + Orthophosphate (R02088, EC 3.1.3.5). Catalysed by 5'-nucleotidase: VU15_01995; 5'/3'-nucleotidase: VU15_03220.
Deoxyinosine <=> Hypoxanthine. Deoxyinosine + Orthophosphate <=> Hypoxanthine + 2-Deoxy-D-ribose 1-phosphate (R02748, EC 2.4.2.1). Catalysed by purine-nucleoside phosphorylase: VU15_15455.
AMP <=> Adenine. AMP + Diphosphate <=> Adenine + 5-Phospho-alpha-D-ribose 1-diphosphate (R00190, EC 2.4.2.7). Catalysed by adenine phosphoribosyltransferase: VU15_00115.
Adenosine <=> Adenine. Adenosine + Orthophosphate <=> Adenine + alpha-D-Ribose 1-phosphate (R01561, EC 2.4.2.1). Catalysed by purine-nucleoside phosphorylase: VU15_15455; purine-nucleoside/S-methyl-5'-thioadenosine phosphorylase / adenosine deaminase: VU15_04845.
Xanthine => Xanthosine 5'-phosphate. Xanthosine 5'-phosphate + Diphosphate <=> Xanthine + 5-Phospho-alpha-D-ribose 1-diphosphate (R02142, EC 2.4.2.22, 2.4.2.8). Catalysed by hypoxanthine phosphoribosyltransferase: VU15_04830; xanthine phosphoribosyltransferase: VU15_07170.
Xanthosine 5'-phosphate => Xanthosine. Xanthosine 5'-phosphate + H2O <=> Xanthosine + Orthophosphate (R02719, EC 3.1.3.5). Catalysed by 5'-nucleotidase: VU15_01995; 5'/3'-nucleotidase: VU15_03220.
Xanthosine <=> Xanthine. Xanthosine + Orthophosphate <=> Xanthine + alpha-D-Ribose 1-phosphate (R02297, EC 2.4.2.1). Catalysed by purine-nucleoside phosphorylase: VU15_15455.
ATP => dATP. ATP + Formate <=> dATP + CO2 + H2O (R11634, EC 1.1.98.6). Catalysed by ribonucleoside-triphosphate reductase (formate): VU15_16525.
Guanine => GMP. GMP + Diphosphate <=> Guanine + 5-Phospho-alpha-D-ribose 1-diphosphate (R01229, EC 2.4.2.22, 2.4.2.8). Catalysed by hypoxanthine phosphoribosyltransferase: VU15_04830; xanthine phosphoribosyltransferase: VU15_07170.
dGTP => dGMP. dGTP + H2O <=> dGMP + Diphosphate (R01855, EC 3.6.1.-). Catalysed by XTP/dITP diphosphohydrolase: VU15_21295.
dGMP <=> Deoxyguanosine. dGMP + H2O <=> Deoxyguanosine + Orthophosphate (R01968, EC 3.1.3.5). Catalysed by 5'-nucleotidase: VU15_01995; 5'/3'-nucleotidase: VU15_03220.
dGMP <=> dGDP. ATP + dGMP <=> ADP + dGDP (R02090, EC 2.7.4.8). Catalysed by guanylate kinase: VU15_16600.
N6-Succino-2-amino-2'-deoxyadenylate => dZMP. N6-Succino-2-amino-2'-deoxyadenylate <=> dZMP + Fumarate (R12851, EC 4.3.2.2). Catalysed by adenylosuccinate lyase: VU15_18070.
dZMP => dZDP. dZMP + ATP <=> dZDP + ADP (R12852, EC 2.7.4.8). Catalysed by guanylate kinase: VU15_16600.
dZDP => dZTP. dZDP + ATP <=> dZTP + ADP (R12853, EC 2.7.4.6). Catalysed by nucleoside-diphosphate kinase: VU15_17765.
Deoxyguanosine <=> Guanine. Deoxyguanosine + Orthophosphate <=> Guanine + 2-Deoxy-D-ribose 1-phosphate (R01969, EC 2.4.2.1). Catalysed by purine-nucleoside phosphorylase: VU15_15455.
dGTP => Deoxyguanosine. dGTP + H2O <=> Deoxyguanosine + Triphosphate (R01856, EC 3.1.5.1). Catalysed by dGTPase: VU15_00940.
GTP => Guanosine 3'-diphosphate 5'-triphosphate. ATP + GTP <=> AMP + Guanosine 3'-diphosphate 5'-triphosphate (R00429, EC 2.7.6.5). Catalysed by GTP diphosphokinase / guanosine-3',5'-bis(diphosphate) 3'-diphosphatase: VU15_03195, VU15_09395.
Guanosine 3'-diphosphate 5'-triphosphate <=> Guanosine 3',5'-bis(diphosphate). Guanosine 3'-diphosphate 5'-triphosphate + H2O <=> Guanosine 3',5'-bis(diphosphate) + Orthophosphate (R03409, EC 3.6.1.11, 3.6.1.40). Catalysed by exopolyphosphatase / guanosine-5'-triphosphate,3'-diphosphate pyrophosphatase: VU15_11895.
Guanosine 3',5'-bis(diphosphate) <=> GDP. Guanosine 3',5'-bis(diphosphate) + H2O <=> GDP + Diphosphate (R00336, EC 3.1.7.2). Catalysed by GTP diphosphokinase / guanosine-3',5'-bis(diphosphate) 3'-diphosphatase: VU15_03195, VU15_09395.
GTP => dGTP. GTP + Formate <=> dGTP + CO2 + H2O (R11633, EC 1.1.98.6). Catalysed by ribonucleoside-triphosphate reductase (formate): VU15_16525.
IDP <=> ITP. ATP + IDP <=> ADP + ITP (R00722, EC 2.7.4.6). Catalysed by nucleoside-diphosphate kinase: VU15_17765.
ITP => IMP. ITP + H2O <=> IMP + Diphosphate (R00720, EC 3.6.1.66). Catalysed by XTP/dITP diphosphohydrolase: VU15_21295.
alpha-D-Ribose 1-phosphate <=> D-Ribose 5-phosphate (R01057, EC 5.4.2.2). Catalysed by phosphoglucomutase: VU15_06195.
XTP => Xanthosine 5'-phosphate. XTP + H2O <=> Xanthosine 5'-phosphate + Diphosphate (R02720, EC 3.6.1.66). Catalysed by XTP/dITP diphosphohydrolase: VU15_21295.
dIDP <=> dITP. ATP + dIDP <=> ADP + dITP (R03530, EC 2.7.4.6). Catalysed by nucleoside-diphosphate kinase: VU15_17765.
dITP => 2'-Deoxyinosine 5'-phosphate. dITP + H2O <=> 2'-Deoxyinosine 5'-phosphate + Diphosphate (R03531, EC 3.6.1.66). Catalysed by XTP/dITP diphosphohydrolase: VU15_21295.
2',3'-Cyclic AMP => 3'-AMP. 2',3'-Cyclic AMP + H2O <=> 3'-AMP (R03537, EC 3.1.4.16). Catalysed by 2',3'-cyclic-nucleotide 2'-phosphodiesterase / 3'-nucleotidase: VU15_07685.
3'-AMP => Adenosine. 3'-AMP + H2O <=> Adenosine + Orthophosphate (R01562, EC 3.1.3.6). Catalysed by 2',3'-cyclic-nucleotide 2'-phosphodiesterase / 3'-nucleotidase: VU15_07685; 5'/3'-nucleotidase: VU15_03220.
2',3'-Cyclic GMP => Guanosine 3'-phosphate. 2',3'-Cyclic GMP + H2O <=> Guanosine 3'-phosphate (R05135, EC 3.1.4.16). Catalysed by 2',3'-cyclic-nucleotide 2'-phosphodiesterase / 3'-nucleotidase: VU15_07685.
Guanosine 3'-phosphate => Guanosine. Guanosine 3'-phosphate + H2O <=> Guanosine + Orthophosphate (R02148, EC 3.1.3.6). Catalysed by 2',3'-cyclic-nucleotide 2'-phosphodiesterase / 3'-nucleotidase: VU15_07685; 5'/3'-nucleotidase: VU15_03220.
Sulfate => Adenylyl sulfate. ATP + Sulfate <=> Diphosphate + Adenylyl sulfate (R00529, EC 2.7.7.4). Catalysed by sulfate adenylyltransferase subunit 1: VU15_07060; sulfate adenylyltransferase subunit 2: VU15_07055.
Adenylyl sulfate => 3'-Phosphoadenylyl sulfate. ATP + Adenylyl sulfate <=> ADP + 3'-Phosphoadenylyl sulfate (R00509, EC 2.7.1.25). Catalysed by adenylylsulfate kinase: VU15_07050.

Modules complete in this genome
Adenine ribonucleotide biosynthesis, IMP => ADP,ATP (M00049)
Guanine ribonucleotide biosynthesis, IMP => GDP,GTP (M00050)
Deoxyribonucleotide biosynthesis, ADP/GDP/CDP/UDP => dATP/dGTP/dCTP/dUTP (M00053)
PRPP biosynthesis, ribose-5P => PRPP (M00005)
